Selenocompound metabolism - Thalassospira sp. B30-1
KEGG pathway thad00450
Organism: Thalassospira sp. B30-1 (Prokaryotes > Bacteria > Alphaproteobacteria > Thalassospira)
Genes are placed on KEGG's reference pathway by orthology. The organism may not use every step.
Only part of this genome's gene assignments is listed here.
Class: Metabolism > Metabolism of other amino acids

Reactions
Selenate => Adenylyl selenate. ATP + Selenate <=> Diphosphate + Adenylyl selenate (R04929, EC 2.7.7.4). Catalysed by bifunctional enzyme CysN/CysC: cysN (IT971_13475); sulfate adenylyltransferase subunit 2: cysD (IT971_13470).
L-Selenocystathionine => Selenohomocysteine. L-Selenocystathionine + H2O <=> Selenohomocysteine + Ammonia + Pyruvate (R04941, EC 4.4.1.13). Catalysed by cysteine-S-conjugate beta-lyase: metC (IT971_08430).
Selenohomocysteine => L-Selenomethionine. Selenohomocysteine + 5-Methyltetrahydropteroyltri-L-glutamate <=> L-Selenomethionine + Tetrahydropteroyltri-L-glutamate (R09365, EC 2.1.1.13). Catalysed by 5-methyltetrahydrofolate--homocysteine methyltransferase: metH (IT971_16990).
